One subsystem of EMBL GEMs Rhodopseudomonas palustris BisA53, a genome-scale metabolic model of Rhodopseudomonas palustris BisA53: 114 reactions and 74 genes.
The model file names no subsystems; reactions are grouped by the subsystem or pathway that their identifiers have in BiGG, VMH, KEGG or MetaCyc, so a group may be only a fragment of its pathway.

reaction | equation | compartment | EC | gene rule | PMID
2-Acyl-sn-glycero-3-phosphoethanolamine (n-C12:0) transporter via facilitated diffusion (periplasm) | 2-Acyl-sn-glycero-3-phosphoethanolamine (n-C12:0) [periplasm] => 2-Acyl-sn-glycero-3-phosphoethanolamine (n-C12:0) [cytosol] | several | - | - | -
2-Acyl-sn-glycero-3-phosphoethanolamine (n-C14:1) transporter via facilitated diffusion (periplasm) | 2-Acyl-sn-glycero-3-phosphoethanolamine (n-C14:1) [periplasm] => 2-Acyl-sn-glycero-3-phosphoethanolamine (n-C14:1) [cytosol] | several | - | - | -
2-Acyl-sn-glycero-3-phosphoethanolamine (n-C16:1) transporter via facilitated diffusion (periplasm) | 2-Acyl-sn-glycero-3-phosphoethanolamine (n-C16:1) [periplasm] => 2-Acyl-sn-glycero-3-phosphoethanolamine (n-C16:1) [cytosol] | several | - | - | -
4 hydroxyphenylacetate transport in via proton symport periplasm | H+ [periplasm] + 4-Hydroxyphenylacetate [periplasm] => H+ [cytosol] + 4-Hydroxyphenylacetate [cytosol] | several | - | WP_011663624.1 or WP_011664525.1 | -
Adenosine transport in via proton symport (periplasm) | Adenosine [periplasm] + H+ [periplasm] <=> Adenosine [cytosol] + H+ [cytosol] | several | - | - | -
D-alanyl-D-alanine (DalaDala) transport via ABC system (periplasm) | ATP [cytosol] + H2O [cytosol] + D-Alanyl-D-alanine [periplasm] => ADP [cytosol] + D-Alanyl-D-alanine [cytosol] + H+ [cytosol] + Phosphate [cytosol] | several | - | - | -
L-arginine transport via ABC system (periplasm) | ATP [cytosol] + H2O [cytosol] + L-Arginine [periplasm] => ADP [cytosol] + L-Arginine [cytosol] + H+ [cytosol] + Phosphate [cytosol] | several | 3.6.3.21 | WP_011664144.1 and WP_011664145.1 and WP_011664146.1 and WP_011664147.1 | -
Arsenite transporter via sodium antiport (periplasm) | Arsenite [cytosol] + Sodium [periplasm] => Sodium [cytosol] + Arsenite [periplasm] | several | - | WP_011665054.1 | -
L-aspartate transport via ABC system (periplasm) | ATP [cytosol] + H2O [cytosol] + L-Aspartate [periplasm] => ADP [cytosol] + L-Aspartate [cytosol] + H+ [cytosol] + Phosphate [cytosol] | several | 3.6.3.21 | WP_011664144.1 and WP_011664145.1 and WP_011664146.1 and WP_011664147.1 | -
Butanol transport via proton symport (periplasm) | H+ [periplasm] + Butanol [periplasm] <=> H+ [cytosol] + Butanol [cytosol] | several | - | - | -
Butanesulfonate transport via ABC system (periplasm) | ATP [cytosol] + H2O [cytosol] + Butanesulfonate [periplasm] => ADP [cytosol] + Butanesulfonate [cytosol] + H+ [cytosol] + Phosphate [cytosol] | several | - | (WP_011662652.1 and WP_011664606.1 and WP_011664607.1) or (WP_011664604.1 and WP_011664606.1 and WP_011665281.1) | -
Benzoate transport in via proton symport (periplasm) | H+ [periplasm] + Benzoate [periplasm] => H+ [cytosol] + Benzoate [cytosol] | several | - | WP_011665927.1 | -
Cellobiose transport via PEPPyr PTS | Phosphoenolpyruvate [cytosol] + Cellobiose [extracellular space] => Pyruvate [cytosol] + 6pgg c [cytosol] | several | - | - | -
L-Cysteinylglycine (Cys-Gly) transport via ABC system (periplasm) | ATP [cytosol] + H2O [cytosol] + Cys-Gly [periplasm] => ADP [cytosol] + Cys-Gly [cytosol] + H+ [cytosol] + Phosphate [cytosol] | several | - | - | -
Citrate transport via succinate antiport (periplasm) | Succinate [cytosol] + Citrate [periplasm] => Citrate [cytosol] + Succinate [periplasm] | several | - | WP_011662718.1 | -
CO2 transporter via diffusion (periplasm) | CO2 [periplasm] <=> CO2 [cytosol] | several | - | none (spontaneous) | -
Conyferyl alcohol transport via diffusion   periplasm | Coniferol [periplasm] <=> Coniferol [cytosol] | several | - | - | -
L-carnitine outward transport (H+ antiport) | L-Carnitine [periplasm] + H+ [periplasm] <=> L-Carnitine [cytosol] + H+ [cytosol] | several | - | WP_011664286.1 | -
D-alanine transport in via proton symport (periplasm) | D-Alanine [periplasm] + H+ [periplasm] => D-Alanine [cytosol] + H+ [cytosol] | several | - | - | -
Ethanesulfonate transport via ABC system (periplasm) | ATP [cytosol] + H2O [cytosol] + Ethanesulfonate [periplasm] => ADP [cytosol] + Ethanesulfonate [cytosol] + H+ [cytosol] + Phosphate [cytosol] | several | - | (WP_011662652.1 and WP_011664606.1 and WP_011664607.1) or (WP_011664604.1 and WP_011664606.1 and WP_011664607.1) or (WP_011664604.1 and WP_011664606.1 and WP_011665281.1) | -
Ethanol reversible transport via diffusion (periplasm) | Ethanol [periplasm] <=> Ethanol [cytosol] | several | - | none (spontaneous) | -
Fatty-acid--CoA ligase (isobutanoate transport via vectoral Co-A coupling) | ATP [cytosol] + CoA [cytosol] + H+ [periplasm] + Isobutyrate [periplasm] => AMP [cytosol] + H+ [cytosol] + Diphosphate [cytosol] + Isobutyryl-CoA [cytosol] | several | - | WP_011662032.1 | -
Fatty-acid--CoA ligase (butanoate transport via vectoral Co-A coupling) | ATP [cytosol] + CoA [cytosol] + Butyrate (n-C4:0) [periplasm] + H+ [periplasm] => AMP [cytosol] + Butanoyl-CoA [cytosol] + H+ [cytosol] + Diphosphate [cytosol] | several | - | WP_011662032.1 | -
Fatty-acid--CoA ligase (isovalerate transport via vectoral Co-A coupling) | ATP [cytosol] + CoA [cytosol] + H+ [periplasm] + 3-Methylbutanoic acid [periplasm] => AMP [cytosol] + H+ [cytosol] + Diphosphate [cytosol] + Isovaleryl-CoA [cytosol] | several | - | WP_011662032.1 | -
Enterochelin transport2 via ABC system periplasm | ATP [cytosol] + Enterochelin [cytosol] + H2O [cytosol] => ADP [cytosol] + H+ [cytosol] + Phosphate [cytosol] + Enterochelin [periplasm] | several | - | WP_080514837.1 | -
Formamide transport | Formamide [cytosol] <=> Formamide [periplasm] | several | - | - | -
Sn-glycerol-3-phosphocholine transport via ABC system (periplasm) | ATP [cytosol] + H2O [cytosol] + Sn-Glycero-3-phosphocholine [periplasm] => ADP [cytosol] + Sn-Glycero-3-phosphocholine [cytosol] + H+ [cytosol] + Phosphate [cytosol] | several | - | (WP_011661889.1 and WP_011661890.1 and WP_011661891.1 and WP_080514768.1) or (WP_011661890.1 and WP_011661891.1 and WP_011665083.1 and WP_080514768.1) | -
Sn-glycerol-3-phosphoethanolamine transport via ABC system (periplasm) | ATP [cytosol] + H2O [cytosol] + Sn-Glycero-3-phosphoethanolamine [periplasm] => ADP [cytosol] + Sn-Glycero-3-phosphoethanolamine [cytosol] + H+ [cytosol] + Phosphate [cytosol] | several | - | (WP_011661889.1 and WP_011661890.1 and WP_011661891.1 and WP_080514768.1) or (WP_011661890.1 and WP_011661891.1 and WP_011665083.1 and WP_080514768.1) | -
Sn-glycerol-3-phosphoglycerol transport via ABC system (periplasm) | ATP [cytosol] + H2O [cytosol] + Glycerophosphoglycerol [periplasm] => ADP [cytosol] + Glycerophosphoglycerol [cytosol] + H+ [cytosol] + Phosphate [cytosol] | several | - | (WP_011661889.1 and WP_011661890.1 and WP_011661891.1 and WP_080514768.1) or (WP_011661890.1 and WP_011661891.1 and WP_011665083.1 and WP_080514768.1) | -
Sn-glycerol-3-phosphoethanolamine transport via ABC system (periplasm) | ATP [cytosol] + H2O [cytosol] + Sn-Glycero-3-phospho-1-inositol [periplasm] => ADP [cytosol] + Sn-Glycero-3-phospho-1-inositol [cytosol] + H+ [cytosol] + Phosphate [cytosol] | several | - | (WP_011661889.1 and WP_011661890.1 and WP_011661891.1 and WP_080514768.1) or (WP_011661890.1 and WP_011661891.1 and WP_011665083.1 and WP_080514768.1) | -
Sn-glycerol-3-phosphoserine transport via ABC system (periplasm) | ATP [cytosol] + H2O [cytosol] + Glycerophosphoserine [periplasm] => ADP [cytosol] + Glycerophosphoserine [cytosol] + H+ [cytosol] + Phosphate [cytosol] | several | - | (WP_011661889.1 and WP_011661890.1 and WP_011661891.1 and WP_080514768.1) or (WP_011661890.1 and WP_011661891.1 and WP_011665083.1 and WP_080514768.1) | -
D-gluconate transport via proton symport, reversible (periplasm) | D-Gluconate [periplasm] + H+ [periplasm] <=> D-Gluconate [cytosol] + H+ [cytosol] | several | - | - | -
L-glutamate transport via ABC system (periplasm) | ATP [cytosol] + H2O [cytosol] + L-Glutamate [periplasm] => ADP [cytosol] + L-Glutamate [cytosol] + H+ [cytosol] + Phosphate [cytosol] | several | 3.6.3.21 | WP_011664144.1 and WP_011664145.1 and WP_011664146.1 and WP_011664147.1 | -
Sn-Glycerol 2-phosphate transport via ABC system (periplasm) | ATP [cytosol] + H2O [cytosol] + Glycerol 2-phosphate [periplasm] => ADP [cytosol] + Glycerol 2-phosphate [cytosol] + H+ [cytosol] + Phosphate [cytosol] | several | - | (WP_011661889.1 and WP_011661890.1 and WP_011661891.1 and WP_080514768.1) or (WP_011661890.1 and WP_011661891.1 and WP_011665083.1 and WP_080514768.1) | -
Sn-Glycerol 3-phosphate transport via ABC system (periplasm) | ATP [cytosol] + H2O [cytosol] + Glycerol 3-phosphate [periplasm] => ADP [cytosol] + Glycerol 3-phosphate [cytosol] + H+ [cytosol] + Phosphate [cytosol] | several | 3.6.3.20 | (WP_011661889.1 and WP_011661890.1 and WP_011661891.1 and WP_080514768.1) or (WP_011661890.1 and WP_011661891.1 and WP_011665083.1 and WP_080514768.1) | -
Glycerol transport via channel (periplasm) | Glycerol [cytosol] <=> Glycerol [periplasm] | several | - | none (spontaneous) | -
Guanosine transport in via proton symport (periplasm) | Guanosine [periplasm] + H+ [periplasm] => Guanosine [cytosol] + H+ [cytosol] | several | - | - | -
Glutathione export via ABC system (cytoplasm to periplasm) | ATP [cytosol] + Reduced glutathione [cytosol] + H2O [cytosol] => ADP [cytosol] + H+ [cytosol] + Phosphate [cytosol] + Reduced glutathione [periplasm] | several | - | - | -
H2O transport via diffusion (periplasm) | H2O [periplasm] <=> H2O [cytosol] | several | - | none (spontaneous) | -
Hydrogen transport diffusion (periplasm) | H2 [periplasm] <=> H2 [cytosol] | several | - | none (spontaneous) | -
Hexanoate transport via proton symport, reversible (periplasm) | H+ [periplasm] + Hexanoate (n-C6:0) [periplasm] <=> H+ [cytosol] + Hexanoate (n-C6:0) [cytosol] | several | - | - | -
L-histidine transport via ABC system (periplasm) | ATP [cytosol] + H2O [cytosol] + L-Histidine [periplasm] => ADP [cytosol] + H+ [cytosol] + L-Histidine [cytosol] + Phosphate [cytosol] | several | 3.6.3.21 | WP_011664144.1 and WP_011664145.1 and WP_011664146.1 and WP_011664147.1 | -
H+/K+ gastric/non-gastric P-ATPase and ABC ATPase (periplasm) | ATP [cytosol] + H2O [cytosol] + Potassium [periplasm] => ADP [cytosol] + Potassium [cytosol] + Phosphate [cytosol] + H+ [periplasm] | several | 3.6.3.12 | WP_011665999.1 and WP_011666000.1 and WP_011666001.1 | -
L-isoleucine transport via ABC system (periplasm) | ATP [cytosol] + H2O [cytosol] + L-Isoleucine [periplasm] => ADP [cytosol] + H+ [cytosol] + L-Isoleucine [cytosol] + Phosphate [cytosol] | several | - | (WP_011664144.1 and WP_011664145.1 and WP_011664146.1 and WP_011664147.1) or (WP_011662048.1 and WP_011662828.1 and WP_011663084.1 and WP_011663085.1 and WP_011663086.1) or (WP_011662446.1 and WP_011662448.1 and WP_011662449.1 and WP_011662450.1 and WP_041800314.1) or (WP_011662828.1 and WP_011663083.1 and WP_011663084.1 and WP_011663085.1 and WP_011663086.1) or (WP_011662828.1 and WP_011663083.1 and WP_011663084.1 and WP_011663085.1 and WP_011665136.1) or (WP_011662828.1 and WP_011663084.1 and WP_011663085.1 and WP_011663086.1 and WP_011665177.1) or (WP_011663082.1 and WP_011663083.1 and WP_011663084.1 and WP_011663085.1 and WP_011663086.1) or (WP_011663083.1 and WP_011663084.1 and WP_011663085.1 and WP_011663086.1 and WP_011665605.1) | -
Inosine transport in via proton symport (periplasm) | H+ [periplasm] + Inosine [periplasm] <=> H+ [cytosol] + Inosine [cytosol] | several | - | - | -
Isethionate transport via ABC system (periplasm) | ATP [cytosol] + H2O [cytosol] + Isethionic acid [periplasm] => ADP [cytosol] + H+ [cytosol] + Isethionic acid [cytosol] + Phosphate [cytosol] | several | - | (WP_011662652.1 and WP_011664606.1 and WP_011664607.1) or (WP_011664604.1 and WP_011664606.1 and WP_011664607.1) or (WP_011664604.1 and WP_011664606.1 and WP_011665281.1) | -
KDO(2)-lipid IV A transport via ABC system (periplasm) | ATP [cytosol] + H2O [cytosol] + KDO(2)-lipid IV(A) [cytosol] => ADP [cytosol] + H+ [cytosol] + Phosphate [cytosol] + KDO(2)-lipid IV(A) [periplasm] | several | - | WP_011662529.1 or WP_011662883.1 or WP_011663435.1 | -
L-leucine transport via ABC system (periplasm) | ATP [cytosol] + H2O [cytosol] + L-Leucine [periplasm] => ADP [cytosol] + H+ [cytosol] + L-Leucine [cytosol] + Phosphate [cytosol] | several | - | (WP_011663084.1 and WP_011663085.1 and WP_011663086.1 and WP_011665191.1) or (WP_011664144.1 and WP_011664145.1 and WP_011664146.1 and WP_011664147.1) or (WP_011662048.1 and WP_011662828.1 and WP_011663084.1 and WP_011663085.1 and WP_011663086.1) or (WP_011662048.1 and WP_011663084.1 and WP_011663085.1 and WP_011663086.1 and WP_011665183.1) or (WP_011662446.1 and WP_011662448.1 and WP_011662449.1 and WP_011662450.1 and WP_041800314.1) or (WP_011662828.1 and WP_011663083.1 and WP_011663084.1 and WP_011663085.1 and WP_011663086.1) or (WP_011662828.1 and WP_011663083.1 and WP_011663084.1 and WP_011663085.1 and WP_011665136.1) or (WP_011662828.1 and WP_011663084.1 and WP_011663085.1 and WP_011663086.1 and WP_011665177.1) or (WP_011663082.1 and WP_011663083.1 and WP_011663084.1 and WP_011663085.1 and WP_011663086.1) or (WP_011663083.1 and WP_011663084.1 and WP_011663085.1 and WP_011663086.1 and WP_011665183.1) or (WP_011663083.1 and WP_011663084.1 and WP_011663085.1 and WP_011663086.1 and WP_011665605.1) or (WP_011663083.1 and WP_011663084.1 and WP_011663085.1 and WP_011665136.1 and WP_011665183.1) or (WP_011663084.1 and WP_011663085.1 and WP_011663086.1 and WP_011665177.1 and WP_011665183.1) | -
L-lysine transport out via proton antiport (cytoplasm to periplasm) | L-Lysine [cytosol] + H+ [periplasm] => H+ [cytosol] + L-Lysine [periplasm] | several | - | WP_011664025.1 | -
Methanol reversible transport via diffusion (periplasm) | Methanol [periplasm] <=> Methanol [cytosol] | several | - | none (spontaneous) | -
L-methionine transport via ABC system (periplasm) | ATP [cytosol] + H2O [cytosol] + L-Methionine [periplasm] => ADP [cytosol] + H+ [cytosol] + L-Methionine [cytosol] + Phosphate [cytosol] | several | - | (WP_011664595.1 and WP_041800853.1) or (WP_011664594.1 and WP_011664595.1 and WP_041800853.1) or (WP_011664144.1 and WP_011664145.1 and WP_011664146.1 and WP_011664147.1) | -
Methanesulfonate transport via ABC system (periplasm) | ATP [cytosol] + H2O [cytosol] + Methanesulfonate [periplasm] => ADP [cytosol] + H+ [cytosol] + Methanesulfonate [cytosol] + Phosphate [cytosol] | several | - | (WP_011662652.1 and WP_011664606.1 and WP_011664607.1) or (WP_011664604.1 and WP_011664606.1 and WP_011664607.1) or (WP_011664604.1 and WP_011664606.1 and WP_011665281.1) | -
Nitrogen exchange, diffusion (periplasm) | Nitrogen [periplasm] <=> Nitrogen [cytosol] | several | - | - | -
Nitrate transport via ABC system (periplasm) | ATP [cytosol] + H2O [cytosol] + Nitrate [periplasm] => ADP [cytosol] + H+ [cytosol] + Nitrate [cytosol] + Phosphate [cytosol] | several | 3.6.3.26 | WP_011662701.1 and WP_011662703.1 | -
Phosphatidate transport via ABC system (n-C12:0, periplasm) | ATP [cytosol] + H2O [cytosol] + 1,2-didodecanoyl-sn-glycerol 3-phosphate [cytosol] => ADP [cytosol] + H+ [cytosol] + Phosphate [cytosol] + 1,2-didodecanoyl-sn-glycerol 3-phosphate [periplasm] | several | - | WP_011662114.1 or WP_011662529.1 or WP_011662883.1 or WP_011663435.1 | -
Phosphatidate transport via ABC system (n-C14:0, periplasm) | ATP [cytosol] + H2O [cytosol] + 1,2-ditetradecanoyl-sn-glycerol 3-phosphate [cytosol] => ADP [cytosol] + H+ [cytosol] + Phosphate [cytosol] + 1,2-ditetradecanoyl-sn-glycerol 3-phosphate [periplasm] | several | - | WP_011662114.1 or WP_011662529.1 or WP_011662883.1 or WP_011663435.1 | -
Phosphatidate transport via ABC system (n-C14:1, periplasm) | ATP [cytosol] + H2O [cytosol] + 1,2-ditetradec-7-enoyl-sn-glycerol 3-phosphate [cytosol] => ADP [cytosol] + H+ [cytosol] + Phosphate [cytosol] + 1,2-ditetradec-7-enoyl-sn-glycerol 3-phosphate [periplasm] | several | - | WP_011662114.1 or WP_011662529.1 or WP_011662883.1 or WP_011663435.1 | -
Phosphatidate transport via ABC system (n-C16:0, periplasm) | ATP [cytosol] + H2O [cytosol] + 1,2-dihexadecanoyl-sn-glycerol 3-phosphate [cytosol] => ADP [cytosol] + H+ [cytosol] + Phosphate [cytosol] + 1,2-dihexadecanoyl-sn-glycerol 3-phosphate [periplasm] | several | - | WP_011662114.1 or WP_011662529.1 or WP_011662883.1 or WP_011663435.1 | -
Phosphatidate transport via ABC system (n-C16:1, periplasm) | ATP [cytosol] + H2O [cytosol] + 1,2-dihexadec-9-enoyl-sn-glycerol 3-phosphate [cytosol] => ADP [cytosol] + H+ [cytosol] + Phosphate [cytosol] + 1,2-dihexadec-9-enoyl-sn-glycerol 3-phosphate [periplasm] | several | - | WP_011662114.1 or WP_011662529.1 or WP_011662883.1 or WP_011663435.1 | -
Phosphatidate transport via ABC system (n-C18:0, periplasm) | ATP [cytosol] + H2O [cytosol] + 1,2-dioctadecanoyl-sn-glycerol 3-phosphate [cytosol] => ADP [cytosol] + H+ [cytosol] + Phosphate [cytosol] + 1,2-dioctadecanoyl-sn-glycerol 3-phosphate [periplasm] | several | - | WP_011662114.1 or WP_011662529.1 or WP_011662883.1 or WP_011663435.1 | -
Phosphatidate transport via ABC system (n-C18:1, periplasm) | ATP [cytosol] + H2O [cytosol] + 1,2-dioctadec-11-enoyl-sn-glycerol 3-phosphate [cytosol] => ADP [cytosol] + H+ [cytosol] + Phosphate [cytosol] + 1,2-dioctadec-11-enoyl-sn-glycerol 3-phosphate [periplasm] | several | - | WP_011662114.1 or WP_011662529.1 or WP_011662883.1 or WP_011663435.1 | -
Phosphatidylethanolamine transport via ABC system (n-C12:0, periplasm) | ATP [cytosol] + H2O [cytosol] + Phosphatidylethanolamine (didodecanoyl, n-C12:0) [cytosol] => ADP [cytosol] + H+ [cytosol] + Phosphate [cytosol] + Phosphatidylethanolamine (didodecanoyl, n-C12:0) [periplasm] | several | - | WP_011662114.1 or WP_011662529.1 or WP_011662883.1 or WP_011663435.1 | -
Phosphatidylethanolamine transport via ABC system (n-C14:0, periplasm) | ATP [cytosol] + H2O [cytosol] + Phosphatidylethanolamine (ditetradecanoyl, n-C14:0) [cytosol] => ADP [cytosol] + H+ [cytosol] + Phosphate [cytosol] + Phosphatidylethanolamine (ditetradecanoyl, n-C14:0) [periplasm] | several | - | WP_011662114.1 or WP_011662529.1 or WP_011662883.1 or WP_011663435.1 | -
Phosphatidylethanolamine transport via ABC system (n-C14:1, periplasm) | ATP [cytosol] + H2O [cytosol] + Phosphatidylethanolamine (ditetradec-7-enoyl, n-C14:1) [cytosol] => ADP [cytosol] + H+ [cytosol] + Phosphate [cytosol] + Phosphatidylethanolamine (ditetradec-7-enoyl, n-C14:1) [periplasm] | several | - | WP_011662114.1 or WP_011662529.1 or WP_011662883.1 or WP_011663435.1 | -
Phosphatidylethanolamine transport via ABC system (n-C16:0, periplasm) | ATP [cytosol] + H2O [cytosol] + Phosphatidylethanolamine (dihexadecanoyl, n-C16:0) [cytosol] => ADP [cytosol] + H+ [cytosol] + Phosphate [cytosol] + Phosphatidylethanolamine (dihexadecanoyl, n-C16:0) [periplasm] | several | - | WP_011662114.1 or WP_011662529.1 or WP_011662883.1 or WP_011663435.1 | -
Phosphatidylethanolamine transport via ABC system (n-C16:1, periplasm) | ATP [cytosol] + H2O [cytosol] + Phosphatidylethanolamine (dihexadec-9enoyl, n-C16:1) [cytosol] => ADP [cytosol] + H+ [cytosol] + Phosphate [cytosol] + Phosphatidylethanolamine (dihexadec-9enoyl, n-C16:1) [periplasm] | several | - | WP_011662114.1 or WP_011662529.1 or WP_011662883.1 or WP_011663435.1 | -
Phosphatidylethanolamine transport via ABC system (n-C18:0, periplasm) | ATP [cytosol] + H2O [cytosol] + Phosphatidylethanolamine (dioctadecanoyl, n-C18:0) [cytosol] => ADP [cytosol] + H+ [cytosol] + Phosphate [cytosol] + Phosphatidylethanolamine (dioctadecanoyl, n-C18:0) [periplasm] | several | - | WP_011662114.1 or WP_011662529.1 or WP_011662883.1 or WP_011663435.1 | -
Phosphatidylethanolamine transport via ABC system (n-C18:1, periplasm) | ATP [cytosol] + H2O [cytosol] + Phosphatidylethanolamine (dioctadec-11-enoyl, n-C18:1) [cytosol] => ADP [cytosol] + H+ [cytosol] + Phosphate [cytosol] + Phosphatidylethanolamine (dioctadec-11-enoyl, n-C18:1) [periplasm] | several | - | WP_011662114.1 or WP_011662529.1 or WP_011662883.1 or WP_011663435.1 | -
Phosphatidylglycerol transport via ABC system (n-C12:0, periplasm) | ATP [cytosol] + H2O [cytosol] + Phosphatidylglycerol (didodecanoyl, n-C12:0) [cytosol] => ADP [cytosol] + H+ [cytosol] + Phosphate [cytosol] + Phosphatidylglycerol (didodecanoyl, n-C12:0) [periplasm] | several | - | WP_011662114.1 or WP_011662529.1 or WP_011662883.1 or WP_011663435.1 | -
Phosphatidylglycerol transport via ABC system (n-C14:0, periplasm) | ATP [cytosol] + H2O [cytosol] + Phosphatidylglycerol (ditetradecanoyl, n-C14:0) [cytosol] => ADP [cytosol] + H+ [cytosol] + Phosphate [cytosol] + Phosphatidylglycerol (ditetradecanoyl, n-C14:0) [periplasm] | several | - | WP_011662114.1 or WP_011662529.1 or WP_011662883.1 or WP_011663435.1 | -
Phosphatidylglycerol transport via ABC system (n-C14:1, periplasm) | ATP [cytosol] + H2O [cytosol] + Phosphatidylglycerol (ditetradec-7-enoyl, n-C14:1) [cytosol] => ADP [cytosol] + H+ [cytosol] + Phosphate [cytosol] + Phosphatidylglycerol (ditetradec-7-enoyl, n-C14:1) [periplasm] | several | - | WP_011662114.1 or WP_011662529.1 or WP_011662883.1 or WP_011663435.1 | -
Phosphatidylglycerol transport via ABC system (n-C16:0, periplasm) | ATP [cytosol] + H2O [cytosol] + Phosphatidylglycerol (dihexadecanoyl, n-C16:0) [cytosol] => ADP [cytosol] + H+ [cytosol] + Phosphate [cytosol] + Phosphatidylglycerol (dihexadecanoyl, n-C16:0) [periplasm] | several | - | WP_011662114.1 or WP_011662529.1 or WP_011662883.1 or WP_011663435.1 | -
Phosphatidylglycerol transport via ABC system (n-C16:1, periplasm) | ATP [cytosol] + H2O [cytosol] + Phosphatidylglycerol (dihexadec-9-enoyl, n-C16:1) [cytosol] => ADP [cytosol] + H+ [cytosol] + Phosphate [cytosol] + Phosphatidylglycerol (dihexadec-9-enoyl, n-C16:1) [periplasm] | several | - | WP_011662114.1 or WP_011662529.1 or WP_011662883.1 or WP_011663435.1 | -
Phosphatidylglycerol transport via ABC system (n-C18:0, periplasm) | ATP [cytosol] + H2O [cytosol] + Phosphatidylglycerol (dioctadecanoyl, n-C18:0) [cytosol] => ADP [cytosol] + H+ [cytosol] + Phosphate [cytosol] + Phosphatidylglycerol (dioctadecanoyl, n-C18:0) [periplasm] | several | - | WP_011662114.1 or WP_011662529.1 or WP_011662883.1 or WP_011663435.1 | -
Phosphatidylglycerol transport via ABC system (n-C18:1, periplasm) | ATP [cytosol] + H2O [cytosol] + Phosphatidylglycerol (dioctadec-11-enoyl, n-C18:1) [cytosol] => ADP [cytosol] + H+ [cytosol] + Phosphate [cytosol] + Phosphatidylglycerol (dioctadec-11-enoyl, n-C18:1) [periplasm] | several | - | WP_011662114.1 or WP_011662529.1 or WP_011662883.1 or WP_011663435.1 | -
Phosphatidylglycerophosphate transport via ABC system (n-C12:0, periplasm) | ATP [cytosol] + H2O [cytosol] + Phosphatidylglycerophosphate (didodecanoyl, n-C12:0) [cytosol] => ADP [cytosol] + H+ [cytosol] + Phosphate [cytosol] + Phosphatidylglycerophosphate (didodecanoyl, n-C12:0) [periplasm] | several | - | WP_011662114.1 or WP_011662529.1 or WP_011662883.1 or WP_011663435.1 | -
Phosphatidylglycerophosphate transport via ABC system (n-C14:0, periplasm) | ATP [cytosol] + H2O [cytosol] + Phosphatidylglycerophosphate (ditetradecanoyl, n-C14:0) [cytosol] => ADP [cytosol] + H+ [cytosol] + Phosphate [cytosol] + Phosphatidylglycerophosphate (ditetradecanoyl, n-C14:0) [periplasm] | several | - | WP_011662114.1 or WP_011662529.1 or WP_011662883.1 or WP_011663435.1 | -
Phosphatidylglycerophosphate transport via ABC system (n-C14:1, periplasm) | ATP [cytosol] + H2O [cytosol] + Phosphatidylglycerophosphate (ditetradec-7-enoyl, n-C14:1) [cytosol] => ADP [cytosol] + H+ [cytosol] + Phosphate [cytosol] + Phosphatidylglycerophosphate (ditetradec-7-enoyl, n-C14:1) [periplasm] | several | - | WP_011662114.1 or WP_011662529.1 or WP_011662883.1 or WP_011663435.1 | -
Phosphatidylglycerophosphate transport via ABC system (n-C16:0, periplasm) | ATP [cytosol] + H2O [cytosol] + Phosphatidylglycerophosphate (dihexadecanoyl, n-C16:0) [cytosol] => ADP [cytosol] + H+ [cytosol] + Phosphate [cytosol] + Phosphatidylglycerophosphate (dihexadecanoyl, n-C16:0) [periplasm] | several | - | WP_011662114.1 or WP_011662529.1 or WP_011662883.1 or WP_011663435.1 | -
Phosphatidylglycerophosphate transport via ABC system (n-C16:1, periplasm) | ATP [cytosol] + H2O [cytosol] + Phosphatidylglycerophosphate (dihexadec-9-enoyl, n-C16:1) [cytosol] => ADP [cytosol] + H+ [cytosol] + Phosphate [cytosol] + Phosphatidylglycerophosphate (dihexadec-9-enoyl, n-C16:1) [periplasm] | several | - | WP_011662114.1 or WP_011662529.1 or WP_011662883.1 or WP_011663435.1 | -
Phosphatidylglycerophosphate transport via ABC system (n-C18:0, periplasm) | ATP [cytosol] + H2O [cytosol] + Phosphatidylglycerophosphate (dioctadecanoyl, n-C18:0) [cytosol] => ADP [cytosol] + H+ [cytosol] + Phosphate [cytosol] + Phosphatidylglycerophosphate (dioctadecanoyl, n-C18:0) [periplasm] | several | - | WP_011662114.1 or WP_011662529.1 or WP_011662883.1 or WP_011663435.1 | -
Phosphatidylglycerophosphate transport via ABC system (n-C18:1, periplasm) | ATP [cytosol] + H2O [cytosol] + Phosphatidylglycerophosphate (dioctadec-11-enoyl, n-C18:1) [cytosol] => ADP [cytosol] + H+ [cytosol] + Phosphate [cytosol] + Phosphatidylglycerophosphate (dioctadec-11-enoyl, n-C18:1) [periplasm] | several | - | WP_011662114.1 or WP_011662529.1 or WP_011662883.1 or WP_011663435.1 | -
Inorganic diphosphatase (one proton translocation) (periplasm) | H2O [cytosol] + Diphosphate [cytosol] => 2 Phosphate [cytosol] + H+ [periplasm] | several | 3.6.1.1 | WP_011664229.1 | -
Na+/Propionate symporter (periplasm) | Sodium [periplasm] + Propionate (n-C3:0) [periplasm] => Sodium [cytosol] + Propionate (n-C3:0) [cytosol] | several | - | - | -
L-proline transport via ABC system (periplasm) | ATP [cytosol] + H2O [cytosol] + L-Proline [periplasm] => ADP [cytosol] + H+ [cytosol] + Phosphate [cytosol] + L-Proline [cytosol] | several | - | WP_011664144.1 and WP_011664145.1 and WP_011664146.1 and WP_011664147.1 | -
L-proline reversible transport via proton symport (periplasm) | H+ [periplasm] + L-Proline [periplasm] <=> H+ [cytosol] + L-Proline [cytosol] | several | - | WP_011664286.1 | -
Putrescine transport via ABC system (periplasm) | ATP [cytosol] + H2O [cytosol] + Putrescine [periplasm] => ADP [cytosol] + H+ [cytosol] + Phosphate [cytosol] + Putrescine [cytosol] | several | 3.6.3.31 | WP_011662654.1 or (WP_011662362.1 and WP_011665467.1 and WP_011665468.1 and WP_011665469.1) or (WP_011663443.1 and WP_011665467.1 and WP_011665468.1 and WP_011665469.1) | -
Salmochelin S4 transport via ABC system periplasm | ATP [cytosol] + H2O [cytosol] + Salmochelin-S4 [cytosol] => ADP [cytosol] + H+ [cytosol] + Phosphate [cytosol] + Salmochelin-S4 [periplasm] | several | - | WP_080514837.1 | -
Sulfite transport via ABC system (periplasm) | ATP [cytosol] + H2O [cytosol] + Sulfite [periplasm] => ADP [cytosol] + H+ [cytosol] + Phosphate [cytosol] + Sulfite [cytosol] | several | - | WP_011663201.1 and WP_011663202.1 and WP_011663203.1 and WP_011663204.1 | -
Sulfoacetate transport via ABC system (periplasm) | ATP [cytosol] + H2O [cytosol] + Sulfoacetate [periplasm] => ADP [cytosol] + H+ [cytosol] + Phosphate [cytosol] + Sulfoacetate [cytosol] | several | - | (WP_011662652.1 and WP_011664606.1 and WP_011664607.1) or (WP_011664604.1 and WP_011664606.1 and WP_011665281.1) | -
D Tartrate facilitated transport periplasm | D-tartrate [periplasm] <=> D-tartrate [cytosol] | several | - | - | -
Taurine transport via ABC system (periplasm) | ATP [cytosol] + H2O [cytosol] + Taurine [periplasm] => ADP [cytosol] + H+ [cytosol] + Phosphate [cytosol] + Taurine [cytosol] | several | 3.6.3.36 | WP_011664604.1 and WP_011664606.1 and WP_011664607.1 | -
L-tyrosine reversible transport via proton symport (periplasm) | H+ [periplasm] + L-Tyrosine [periplasm] <=> H+ [cytosol] + L-Tyrosine [cytosol] | several | - | WP_011661621.1 | -
UHBZ1t LPAREN pp RPAREN | H+ [periplasm] + 4-Hydroxybenzoate [periplasm] <=> 4-Hydroxybenzoate [cytosol] + H+ [cytosol] | several | - | WP_011665927.1 | -
L-valine transport via ABC system (periplasm) | ATP [cytosol] + H2O [cytosol] + L-Valine [periplasm] => ADP [cytosol] + H+ [cytosol] + Phosphate [cytosol] + L-Valine [cytosol] | several | - | (WP_011664144.1 and WP_011664145.1 and WP_011664146.1 and WP_011664147.1) or (WP_011662048.1 and WP_011662828.1 and WP_011663084.1 and WP_011663085.1 and WP_011663086.1) or (WP_011662446.1 and WP_011662448.1 and WP_011662449.1 and WP_011662450.1 and WP_041800314.1) or (WP_011662828.1 and WP_011663083.1 and WP_011663084.1 and WP_011663085.1 and WP_011663086.1) or (WP_011662828.1 and WP_011663083.1 and WP_011663084.1 and WP_011663085.1 and WP_011665136.1) or (WP_011662828.1 and WP_011663084.1 and WP_011663085.1 and WP_011663086.1 and WP_011665177.1) or (WP_011663082.1 and WP_011663083.1 and WP_011663084.1 and WP_011663085.1 and WP_011663086.1) or (WP_011663083.1 and WP_011663084.1 and WP_011663085.1 and WP_011663086.1 and WP_011665605.1) | -
Vanillinproton symport transport | H+ [periplasm] + Vanillin [periplasm] <=> H+ [cytosol] + Vanillin [cytosol] | several | - | - | -
Xanthosine transport via proton symport (periplasm) | H+ [periplasm] + Xanthosine [periplasm] <=> H+ [cytosol] + Xanthosine [cytosol] | several | - | - | -
Arsenate reversible transport via symport (periplasm) | H+ [periplasm] + Arsenate [periplasm] <=> Arsenate [cytosol] + H+ [cytosol] | several | - | WP_011664461.1 | -
Arsenate transporter via sodium antiport (periplasm) | Arsenate [cytosol] + Sodium [periplasm] => Sodium [cytosol] + Arsenate [periplasm] | several | - | WP_011665054.1 | -
D-carnitine outward transport (H+ antiport) | D-Carnitine [periplasm] + H+ [periplasm] <=> D-Carnitine [cytosol] + H+ [cytosol] | several | - | WP_011664286.1 | -
L-carnitine/D-carnitine antiporter (periplasm) | D-Carnitine [cytosol] + L-Carnitine [periplasm] => L-Carnitine [cytosol] + D-Carnitine [periplasm] | several | - | - | -
Chromate transport via ABC system (periplasm) | ATP [cytosol] + H2O [cytosol] + Chromate [periplasm] => ADP [cytosol] + H+ [cytosol] + Phosphate [cytosol] + Chromate [cytosol] | several | - | WP_011663201.1 and WP_011663202.1 and WP_011663203.1 and WP_011663204.1 | -
Chromate transport out via proton antiport (cytoplasm to periplasm) | H+ [periplasm] + Chromate [cytosol] => H+ [cytosol] + Chromate [periplasm] | several | - | WP_011661690.1 | -
Formate transport via proton symport (uptake only, periplasm) | Formate [periplasm] + H+ [periplasm] => Formate [cytosol] + H+ [cytosol] | several | - | WP_011662006.1 | -
Formate transport via diffusion (cytoplasm to periplasm) | Formate [cytosol] => Formate [periplasm] | several | - | WP_011662006.1 | -
Oxalate:Formate antiporter (periplasm) | Formate [cytosol] + Oxalate [periplasm] <=> Oxalate [cytosol] + Formate [periplasm] | several | - | WP_011662980.1 | -
Indole transport via proton symport, irreversible (periplasm) | H+ [cytosol] + Indole [cytosol] => H+ [periplasm] + Indole [periplasm] | several | - | WP_049767377.1 or (WP_011662663.1 and WP_049767378.1) or (WP_049767377.1 and WP_049767378.1) or (WP_049767377.1 and WP_049767378.1 and WP_085979364.1) | -
Indole transport via proton symport, reversible (periplasm) | H+ [periplasm] + Indole [periplasm] <=> H+ [cytosol] + Indole [cytosol] | several | - | - | -
Lactose transport via proton aniport (periplasm) | Lactose [cytosol] + H+ [periplasm] => H+ [cytosol] + Lactose [periplasm] | several | - | WP_011663761.1 | -
Lactose transport via proton symport (periplasm) | H+ [periplasm] + Lactose [periplasm] <=> H+ [cytosol] + Lactose [cytosol] | several | - | - | -
Melibiose transport in via symport (periplasm) | H+ [periplasm] + Melibiose [periplasm] => H+ [cytosol] + Melibiose [cytosol] | several | - | - | -
Melibiose transport in via antiport (periplasm) | Melibiose [cytosol] + H+ [periplasm] => H+ [cytosol] + Melibiose [periplasm] | several | - | WP_011663761.1 | -
L-threonine transport via ABC system (periplasm) | ATP [cytosol] + H2O [cytosol] + L-Threonine [periplasm] => ADP [cytosol] + H+ [cytosol] + Phosphate [cytosol] + L-Threonine [cytosol] | several | - | (WP_011662048.1 and WP_011662828.1 and WP_011663084.1 and WP_011663085.1 and WP_011663086.1) or (WP_011662828.1 and WP_011663083.1 and WP_011663084.1 and WP_011663085.1 and WP_011663086.1) or (WP_011662828.1 and WP_011663083.1 and WP_011663084.1 and WP_011663085.1 and WP_011665136.1) or (WP_011662828.1 and WP_011663084.1 and WP_011663085.1 and WP_011663086.1 and WP_011665177.1) or (WP_011663083.1 and WP_011663084.1 and WP_011663085.1 and WP_011663086.1 and WP_011665605.1) | -
L-threonine efflux transport via proton antiport (periplasm) | L-Threonine [cytosol] + H+ [periplasm] => H+ [cytosol] + L-Threonine [periplasm] | several | - | WP_011665658.1 | -

Genes: WP_011663624.1, WP_011664525.1, WP_011664144.1, WP_011664145.1, WP_011664146.1, WP_011664147.1, WP_011665054.1, WP_011664461.1, WP_011662652.1, WP_011664606.1, WP_011664607.1, WP_011664604.1, WP_011665281.1, WP_011665927.1, WP_011662718.1, WP_011664286.1, WP_011663201.1, WP_011663202.1, WP_011663203.1, WP_011663204.1, WP_011661690.1, WP_011662032.1, WP_080514837.1, WP_011662006.1, WP_011661889.1, WP_011661890.1, WP_011661891.1, WP_080514768.1, WP_011665083.1, WP_011665999.1, WP_011666000.1, WP_011666001.1, WP_011662048.1, WP_011662828.1, WP_011663084.1, WP_011663085.1, WP_011663086.1, WP_011662446.1, WP_011662448.1, WP_011662449.1, WP_011662450.1, WP_041800314.1, WP_011663083.1, WP_011665136.1, WP_011665177.1, WP_011663082.1, WP_011665605.1, WP_049767377.1, WP_011662663.1, WP_049767378.1, WP_085979364.1, WP_011662529.1, WP_011662883.1, WP_011663435.1, WP_011663761.1, WP_011665191.1, WP_011665183.1, WP_011664025.1, WP_011664595.1, WP_041800853.1, WP_011664594.1, WP_011662701.1, WP_011662703.1, WP_011662980.1, WP_011662114.1, WP_011664229.1, WP_011662654.1, WP_011662362.1, WP_011665467.1, WP_011665468.1, WP_011665469.1, WP_011663443.1, WP_011665658.1, WP_011661621.1

Subsystem: Transport, Inner Membrane